Polyprenyl Metabolism in an organism or community that the file does not name
Subsystem of SRR9275479.asm1 (Gibbons-Lab/2021_microbiome_course_data), a genome-scale metabolic model of an organism or community that the file does not name. It holds 8 reactions and 3 genes.
The model file names no subsystems; reactions are grouped by the subsystem or pathway that their identifiers have in BiGG, VMH, KEGG or MetaCyc, so a group may be only a fragment of its pathway.

reaction | equation | compartment | EC | gene rule | PMID
HMEDS | 2-C-methyl-D-erythritol 2,4-cyclodiphosphate + 2 Reduced ferredoxin => 2 Oxidized ferredoxin + H2O + Hmbpp c | cytosol | - | k141_31_231 | -
HMEDR | 2 H+ + Hmbpp c + NADH => H2O + Isopentenyl diphosphate + NAD+ | cytosol | - | k141_31_118 | -
DCPDPS | Farnesyl diphosphate + 7 Isopentenyl diphosphate => (E,E,E,E,E,E,E,Z,Z) Decaprenyl diphosphate + 7 Diphosphate | cytosol | - | - | -
UDPDPS2 | (E,E,E,E,E,E,E,Z,Z) Decaprenyl diphosphate + Isopentenyl diphosphate + H+ => Diphosphate + Undecaprenyl diphosphate | cytosol | - | k141_31_228 | -
DPPS: Decaprenyl synthase | Farnesyl diphosphate + 7 Isopentenyl diphosphate => All trans Decaprenyl diphosphate + 7 Diphosphate | cytosol | 2.5.1.91 | k141_31_228 | -
UDPDPS: Undecaprenyl-diphosphate synthase | All trans Decaprenyl diphosphate + Isopentenyl diphosphate + H+ => Diphosphate + Undecaprenyl diphosphate | cytosol | - | k141_31_228 | -
IPDPUDCT | Geranylgeranyl diphosphate + 7 Isopentenyl diphosphate + H+ => 7 Diphosphate + Undecaprenyl diphosphate | cytosol | - | k141_31_228 | -
MECDPDH: 2C-methyl-D-erythritol 2,4 cyclodiphosphate dehydratase | 2-C-methyl-D-erythritol 2,4-cyclodiphosphate + H+ => 1-hydroxy-2-methyl-2-(E)-butenyl 4-diphosphate + H2O | cytosol | - | k141_31_231 | -